Lactobacillus casei strain Lc1542 (Tjmoutinho/Lactobacillus), a genome-scale metabolic model of Lacticaseibacillus casei: subsystems with one or two reactions
The model file names no subsystems; reactions are grouped by the subsystem or pathway that their identifiers have in BiGG, VMH, KEGG or MetaCyc, so a group may be only a fragment of its pathway.

- H2O + Isochorismate → Pyruvate + 2,3-Dihydroxy-2,3-dihydrobenzoate in the cytosol. Isochorismate pyruvate-hydrolase (EC 3.3.2.1), encoded by 1582__SBML_DOT0SBML_DOT__peg_._2872.
Subsystem: Biosynthesis of siderophore group nonribosomal peptides

- H2O + NAD + trans-2-Methyl-5-isopropylhexa-2,5-dienal ⇌ NADH + 2 H+ + trans-2-Methyl-5-isopropylhexa-2,5-dienoic acid in the cytosol. trans-2-Methyl-5-isopropylhexa-2,5-dienal dehydrogenase (EC 1.2.1.-), encoded by 1582__SBML_DOT0SBML_DOT__peg_._491.
- H2O + NAD + cis-2-Methyl-5-isopropylhexa-2,5-dienal ⇌ NADH + 2 H+ + cis-2-Methyl-5-isopropylhexa-2,5-dienoic acid in the cytosol. cis-2-Methyl-5-isopropylhexa-2,5-dienal dehydrogenase (EC 1.2.1.-), encoded by 1582__SBML_DOT0SBML_DOT__peg_._491.
Subsystem: Limonene and pinene degradation

- S-Ribosylhomocysteine → Homocysteine + 4-5-dihydroxy-2-3-pentanedione in the cytosol. S-ribosylhomocysteine lyase (EC 4.4.1.21), encoded by 1582__SBML_DOT0SBML_DOT__peg_._288.
Subsystem: S-adenosyl-L-methionine cycle I

- H2O + H+ + Guanosine ⇌ NH3 + Xanthosine in the cytosol. Guanosine aminohydrolase (EC 3.5.4.15), encoded by 1582__SBML_DOT0SBML_DOT__peg_._1835.
Subsystem: superpathway of purines degradation in plants

- Glycerol-3-phosphate + Ubiquinone-8 → Glycerone-phosphate + Ubiquinol-8 in the cytosol. sn-glycerol 3-phosphate:ubiquinone-8 oxidoreductase (EC 1.1.5.3, 1.1.99.5), encoded by 1582__SBML_DOT0SBML_DOT__peg_._1412.
- Glycerol-3-phosphate + 2-Demethylmenaquinone 8 → Glycerone-phosphate + 2-Demethylmenaquinol 8 in the cytosol. anaerobic glycerol-3-phosphate dehydrogenase (EC 1.1.5.3, 1.1.99.5), encoded by 1582__SBML_DOT0SBML_DOT__peg_._1412.
Subsystem: glycerol-3-phosphate to cytochrome bo oxidase electron transfer

- D-Arabinose5-phosphate ⇌ D-Ribulose5-phosphate in the cytosol. D-arabinose-5-phosphate aldose-ketose-isomerase (EC 5.3.1.13), encoded by 1582__SBML_DOT0SBML_DOT__peg_._720.
Subsystem: superpathway of (Kdo)2-lipid A biosynthesis

- H2O + PPi → 2 Phosphate + H+ in the cytosol. diphosphate phosphohydrolase (EC 3.6.1.1), encoded by 1582__SBML_DOT0SBML_DOT__peg_._1820 or 1582__SBML_DOT0SBML_DOT__peg_._1620.
Subsystem: (aminomethyl)phosphonate degradation

- CTP + Ciliatine ⇌ PPi + H+ + CMPciliatine in the cytosol. CTP:ethanolamine-phosphate cytidylyltransferase (EC 2.7.7.14), encoded by 1582__SBML_DOT0SBML_DOT__peg_._1152.
Subsystem: Phosphonate and phosphinate metabolism

- NAD + 2-Deoxy-D-gluconate ⇌ NADH + H+ + 3-Dehydro-2-deoxy-D-gluconate in the cytosol. 2-deoxy-D-gluconate 3-dehydrogenase (EC 1.1.1.125), encoded by 1582__SBML_DOT0SBML_DOT__peg_._721.
Subsystem: 2-deoxy-D-glucose 6-phosphate degradation

- H2O + NAD + beta-Alanopine ⇌ NADH + Pyruvate + H+ + beta-Alanine in the cytosol. N-(D-1-carboxyethyl)-beta-alanine:NAD+ oxidoreductase (beta-alanine-forming) (EC 1.5.1.26), encoded by 1582__SBML_DOT0SBML_DOT__peg_._1787.
Subsystem: pyruvate fermentation to opines

- NAD + CoA + Acetaldehyde ⇌ NADH + Acetyl-CoA + H+ in the cytosol. acetaldehyde:NAD+ oxidoreductase (CoA-acetylating) (EC 1.2.1.10), encoded by 1582__SBML_DOT0SBML_DOT__peg_._295.
- 2-Oxoglutarate + L-Phenylalanine ⇌ L-Glutamate + Phenylpyruvate in the cytosol. L-Phenylalanine:2-oxoglutarate aminotransferase (EC 2.6.1.1, 2.6.1.5, 2.6.1.57), encoded by (1582__SBML_DOT0SBML_DOT__peg_._2038 or 1582__SBML_DOT0SBML_DOT__peg_._2223) or (1582__SBML_DOT0SBML_DOT__peg_._1833 or 1582__SBML_DOT0SBML_DOT__peg_._1843).
Subsystem: Phenylalanine metabolism

- 2 Acetyl-CoA ⇌ CoA + Acetoacetyl-CoA in the cytosol. Acetyl-CoA:acetyl-CoA C-acetyltransferase (EC 2.3.1.9), encoded by 1582__SBML_DOT0SBML_DOT__peg_._1054 or 1582__SBML_DOT0SBML_DOT__peg_._1054.
- NAD + 1-Alcohol ⇌ NADH + H+ + RCHO in the cytosol. primary_alcohol:NAD+ oxidoreductase (EC 1.1.1.1, 1.1.1.71), encoded by 1582__SBML_DOT0SBML_DOT__peg_._2160 or 1582__SBML_DOT0SBML_DOT__peg_._295.
Subsystem: Fatty Acid Degradation

- S-Adenosyl-L-methionine + Cycloartenol ⇌ S-Adenosyl-homocysteine + H+ + 24-Methylenecycloartanol in the cytosol. rxn07312 (EC 2.1.1.41), encoded by 1582__SBML_DOT0SBML_DOT__peg_._1786.
- S-Adenosyl-L-methionine + Zymosterol ⇌ S-Adenosyl-homocysteine + H+ + Fecosterol in the cytosol. S-Adenosyl-L-methionine:zymosterol C-methyltransferase (EC 2.1.1.41), encoded by 1582__SBML_DOT0SBML_DOT__peg_._1786.
Subsystem: Steroid biosynthesis

- 2 Sucrose ⇌ D-Glucose + 1F-beta-D-Fructosylsucrose in the cytosol. sucrose:sucrose 1'-beta-D-fructosyltransferase (EC 2.4.1.99), encoded by 1582__SBML_DOT0SBML_DOT__peg_._1036 or 1582__SBML_DOT0SBML_DOT__peg_._2852.
Subsystem: fructan biosynthesis

- Glycerol [cytosol] ⇌ Glycerol [extracellular]. glycerol transport in/out via diffusion reversible, encoded by 1582__SBML_DOT0SBML_DOT__peg_._1413 or 1582__SBML_DOT0SBML_DOT__peg_._324.
Subsystem: glycerol degradation I

- ATP + Dephospho-CoA ⇌ Adenine + 2'-(5''-triphosphoribosyl)-3'-dephospho-CoA in the cytosol. ATP:3'-dephospho-CoA 5-triphosphoribosyltransferase (EC 2.4.2.52, 2.7.8.25), encoded by 1582__SBML_DOT0SBML_DOT__peg_._833.
Subsystem: citrate lyase activation

- L-Arginine + Glyceraldehyde3-phosphate ⇌ Phosphate + H+ + L-N2-(2-Carboxyethyl)arginine in the cytosol. rxn03762 (EC 2.5.1.66), encoded by 1582__SBML_DOT0SBML_DOT__peg_._2946.
Subsystem: Clavulanic acid biosynthesis

- H2O + Acetyl-CoA + Acetoacetyl-CoA → CoA + H+ + HMG-CoA in the cytosol. acetyl-CoA:acetoacetyl-CoA C-acetyltransferase (thioester-hydrolysing, carboxymethyl-forming) (EC 2.3.3.10, 4.1.3.5), encoded by 1582__SBML_DOT0SBML_DOT__peg_._1056.
Subsystem: Synthesis and degradation of ketone bodies

- 2 GSH + 15(S)-HPETE ⇌ H2O + Oxidized glutathione + 15(S)-HETE in the cytosol. Glutathione: 15-HPETE oxidoreductase (EC 1.11.1.9), encoded by 1582__SBML_DOT0SBML_DOT__peg_._19.
- 2 GSH + 5(S)-HPETE ⇌ H2O + Oxidized glutathione + 5-HETE in the cytosol. Glutathione: 5-HPETE oxidoreductase (EC 1.11.1.9), encoded by 1582__SBML_DOT0SBML_DOT__peg_._19.
Subsystem: Arachidonic acid metabolism

- CMP + 2 H+ + Plasmenylethanolamine ⇌ CDPethanolamine + 1-Alkenyl-2-acylglycerol in the cytosol. rxn07261 (EC 2.7.8.1), encoded by 1582__SBML_DOT0SBML_DOT__peg_._383.
- CDPethanolamine + 1-Alkyl-2-acylglycerol ⇌ CMP + 2 H+ + 1-Alkyl-2-acylglycerophosphoethanolamine in the cytosol. CDPethanolamine:1-alkyl-2-acylglycerol ethanolaminephosphotransferase (EC 2.7.8.1), encoded by 1582__SBML_DOT0SBML_DOT__peg_._383.
Subsystem: Ether lipid metabolism

- ATP + Lipoate ⇌ PPi + Lipoyl-AMP in the cytosol. ATP:lipoate adenylyltransferase (EC 2.7.7.63), encoded by 1582__SBML_DOT0SBML_DOT__peg_._1882.
Subsystem: Lipoic acid metabolism

- UDP-galactose + Undecaprenylphosphate ⇌ UMP + alpha-D-Galactosyl-diphosphoundecaprenol in the cytosol. UDP galactose:undecaprenyl-phosphate galactose phosphotransferase (EC 2.7.8.6), encoded by 1582__SBML_DOT0SBML_DOT__peg_._2002.
Subsystem: succinoglycan biosynthesis

- H+ + Selenophosphate + L-Seryl-tRNA(Sec) ⇌ Phosphate + L-Selenocysteinyl-tRNA(Sec) in the cytosol. selenophosphate:L-seryl-tRNASec selenium transferase (EC 2.9.1.1), encoded by 1582__SBML_DOT0SBML_DOT__peg_._100 or 1582__SBML_DOT0SBML_DOT__peg_._1145.
Subsystem: Selenocompound metabolism

- 2 H+ + 2 O2- → O2 + H2O2 in the cytosol. Superoxide:superoxide oxidoreductase (EC 1.15.1.1), encoded by 1582__SBML_DOT0SBML_DOT__peg_._1320.
Subsystem: superoxide radicals degradation

- H2O + NAD + 1-Hydroxy-2-naphthaldehyde ⇌ NADH + 2 H+ + 1-Hydroxy-2-naphthoate in the cytosol. rxn03921 (EC 1.2.1.-), encoded by 1582__SBML_DOT0SBML_DOT__peg_._491.
- H2O + NAD + o-Formylbenzoic acid ⇌ NADH + 2 H+ + Phthalate in the cytosol. 2-formylbenzoate:NAD+ oxidoreductase (EC 1.2.1.78), encoded by 1582__SBML_DOT0SBML_DOT__peg_._491.
Subsystem: Polycyclic aromatic hydrocarbon degradation

- 2-Oxo-6-aminocaproate → H2O + H+ + delta1-Piperideine-2-carboxylate in the cytosol. 6-Amino-2-oxohexanoate cyclation, no gene assigned.
- H2O + NADP + Lysopine ⇌ NADPH + Pyruvate + L-Lysine + H+ in the cytosol. N2-(D-1-carboxylethyl)-L-lysine:NADP+ oxidoreductase (L-lysine-forming) (EC 1.5.1.16), encoded by 1582__SBML_DOT0SBML_DOT__peg_._2269.
Subsystem: Lysine degradation

- S-Adenosyl-L-methionine + Apigenin ⇌ S-Adenosyl-homocysteine + H+ + Acacetin in the cytosol. S-Adenosyl-L-methionine:5,7,4'-trihydroxyflavone 4'-O-methyltransferase (EC 2.1.1.75), encoded by 1582__SBML_DOT0SBML_DOT__peg_._649.
Subsystem: Flavone and flavonol biosynthesis

- Isopentenyldiphosphate + Farnesyldiphosphate → PPi + H+ + trans,trans,cis-Geranylgeranyl diphosphate in the cytosol. Farnesyl diphosphate:Isopentenyl diphosphate farnesyl cistransferase (EC 2.5.1.-), encoded by 1582__SBML_DOT0SBML_DOT__peg_._1261.
Subsystem: rubber biosynthesis

- H2O + NADP + Nitrite ⇌ NADPH + H+ + Nitrate in the cytosol. nitrite:NADP+ oxidoreductase (EC 1.7.1.2, 1.7.1.3), encoded by 1582__SBML_DOT0SBML_DOT__peg_._36.
Subsystem: Nitrogen metabolism

- DMAPP + Leachianone G ⇌ PPi + H+ + Sophoraflavanone G in the cytosol. dimethylallyl-diphosphate:leachianone-G 2''-dimethylallyltransferase (EC 2.5.1.71), encoded by 1582__SBML_DOT0SBML_DOT__peg_._1183.
Subsystem: sophoraflavanone G biosynthesis

- Phosphoenolpyruvate + Glycerone ⇌ Pyruvate + Glycerone-phosphate in the cytosol. Phosphoenolpyruvate:glycerone phosphotransferase (EC 2.7.1.121), encoded by 1582__SBML_DOT0SBML_DOT__peg_._2394 or 1582__SBML_DOT0SBML_DOT__peg_._2394 or 1582__SBML_DOT0SBML_DOT__peg_._2393 or 1582__SBML_DOT0SBML_DOT__peg_._2392.
Subsystem: glycerol degradation V

- NAD + 6-Phospho-D-gluconate ⇌ NADH + CO2 + D-Ribulose5-phosphate in the cytosol. rxn11040 (EC 1.1.1.343, 1.1.1.44), encoded by 1582__SBML_DOT0SBML_DOT__peg_._1159 or 1582__SBML_DOT0SBML_DOT__peg_._2887 or 1582__SBML_DOT0SBML_DOT__peg_._616.
Subsystem: heterolactic fermentation

- ADP [cytosol] + Phosphate [cytosol] + 4 H+ [extracellular] ⇌ H2O [cytosol] + ATP [cytosol] + 3 H+ [cytosol]. F(1)-ATPase (EC 3.6.3.14, 7.1.2.2), encoded by 1582__SBML_DOT0SBML_DOT__peg_._824 and 1582__SBML_DOT0SBML_DOT__peg_._825 and 1582__SBML_DOT0SBML_DOT__peg_._826 and 1582__SBML_DOT0SBML_DOT__peg_._827 and 1582__SBML_DOT0SBML_DOT__peg_._828.
Subsystem: ATP biosynthesis

- L-Alanine ⇌ D-Alanine in the cytosol. alanine racemase (EC 5.1.1.1), encoded by 1582__SBML_DOT0SBML_DOT__peg_._2935 or 1582__SBML_DOT0SBML_DOT__peg_._602.
- ATP + 2 D-Alanine → ADP + Phosphate + H+ + Ala-Ala in the cytosol. D-AlanineD-Alanine ligase (ADP-forming) (EC 6.3.2.4), no gene assigned.
Subsystem: D-Alanine metabolism

- CTP + KDO → PPi + H+ + CMP-KDO in the cytosol. CTP:3-deoxy-D-manno-octulosonate cytidylyltransferase (EC 2.7.7.38), encoded by 1582__SBML_DOT0SBML_DOT__peg_._1262.
Subsystem: Lipopolysaccharide biosynthesis

- D-Lactate + Ubiquinone-8 → Pyruvate + Ubiquinol-8 in the cytosol. D-lactate dehydrogenase (EC 1.1.-.-, 1.1.2.4, 1.1.5.-), encoded by 1582__SBML_DOT0SBML_DOT__peg_._1721 or 1582__SBML_DOT0SBML_DOT__peg_._2224.
Subsystem: superpathway of methylglyoxal degradation

- H2O + 2'-Hydroxybiphenyl-2-sulfinate ⇌ Sulfite + 2-Biphenylol in the cytosol. 2'-hydroxybiphenyl-2-sulfinate sulfohydrolase (EC 3.13.1.3), encoded by 1582__SBML_DOT0SBML_DOT__peg_._104 or 1582__SBML_DOT0SBML_DOT__peg_._2302 or 1582__SBML_DOT0SBML_DOT__peg_._862.
Subsystem: dibenzothiophene desulfurization

- H2O + 3-Ketolactose ⇌ beta-D-Glucose + 3-Keto-beta-D-galactose in the cytosol. 3-Ketolactose galactohydrolase (EC 3.2.1.23), encoded by 1582__SBML_DOT0SBML_DOT__peg_._2272.
Subsystem: lactose degradation II

- Violaxanthin ⇌ Neoxanthin in the cytosol. violaxanthin-neoxanthin isomerase (epoxide-opening) (EC 5.3.99.9), encoded by 1582__SBML_DOT0SBML_DOT__peg_._2636 or 1582__SBML_DOT0SBML_DOT__peg_._621.
- 9'-cis-Neoxanthin ⇌ 9-cis-Violaxanthin in the cytosol. violaxanthin-neoxanthin isomerase (epoxide-opening) (EC 5.3.99.9), encoded by 1582__SBML_DOT0SBML_DOT__peg_._2636 or 1582__SBML_DOT0SBML_DOT__peg_._621.
Subsystem: Carotenoid biosynthesis

- (Z)-Phenylacetaldehyde oxime ⇌ H2O + Benzyl cyanide in the cytosol. (Z)-phenylacetaldehyde-oxime hydro-lyase (EC 4.99.1.7), encoded by 1582__SBML_DOT0SBML_DOT__peg_._2935.
Subsystem: Cyanoamino acid metabolism

- Isopentenyldiphosphate + Geranylgeranyl diphosphate → PPi + H+ + pendp in the cytosol. geranylgeranyl-diphosphate:isopentenyl-diphosphate transtransferase (EC 2.5.1.81), encoded by (1582__SBML_DOT0SBML_DOT__peg_._2079 or 1582__SBML_DOT0SBML_DOT__peg_._2213) or 1582__SBML_DOT0SBML_DOT__peg_._2080.
Subsystem: ophiobolin F biosynthesis

- NADH + H+ + Chloral hydrate ⇌ H2O + NAD + Trichloroethanol in the cytosol. Trichloroethanol:NAD+ oxidoreductase (EC 1.1.1.1), encoded by 1582__SBML_DOT0SBML_DOT__peg_._2160 or 1582__SBML_DOT0SBML_DOT__peg_._295.
Subsystem: Metabolism of xenobiotics by cytochrome P450

- CMP-N-acetylneuraminate + GM3 ⇌ CMP + H+ + GD3 in the cytosol. CMP-N-acetylneuraminate:alpha-N-acetylneuraminyl-2,3-beta-D-galactoside alpha-2,8-N-acetylneuraminyltransferase (EC 2.4.99.8), encoded by 1582__SBML_DOT0SBML_DOT__peg_._1203.
- H2O + GM1 ⇌ Galactose + GM2 in the cytosol. D-Galactosyl-N-acetyl-D-galactosaminyl-(N-acetylneuraminyl)-D- galactosyl-D-glucosylceramide galactohydrolase (EC 3.2.1.23), encoded by 1582__SBML_DOT0SBML_DOT__peg_._2272.
Subsystem: Glycosphingolipid biosynthesis - ganglio series

- ATP + CoA + ocdca → PPi + AMP + H+ + strcoa in the cytosol. acyl-coenzyme A ligase (EC 6.2.1.3), encoded by 1582__SBML_DOT0SBML_DOT__peg_._2535.
- ATP + CoA + Myristic acid → PPi + AMP + H+ + Myristoyl-CoA in the cytosol. acyl-coenzyme A ligase (EC 6.2.1.3), encoded by 1582__SBML_DOT0SBML_DOT__peg_._2535.
Subsystem: long-chain fatty acid activation

- Mandelonitrile + Vicianose ⇌ H2O + (R)-Vicianin in the cytosol. rxn02604 (EC 3.2.1.119), encoded by 1582__SBML_DOT0SBML_DOT__peg_._733.
Subsystem: vicianin bioactivation

- NADPH + H+ + N2-Acetyl-L-aminoadipyl-delta-phosphate → NADP + Phosphate + N2-Acetyl-L-aminoadipate semialdehyde in the cytosol. rxn04658 (EC 1.2.1.-), encoded by 1582__SBML_DOT0SBML_DOT__peg_._491.
Subsystem: L-lysine biosynthesis V

- NAD + CoA + 2-Oxoglutarate ⇌ NADH + CO2 + Succinyl-CoA in the cytosol. 2-Oxoglutarate dehydrogenase complex (EC 1.2.1.M9, 1.2.4.2, 1.8.1.4), encoded by 1582__SBML_DOT0SBML_DOT__peg_._2381.
Subsystem: superpathway of cytosolic glycolysis (plants), pyruvate dehydrogenase and TCA cycle

- PRPP + 5-FU ⇌ PPi + 5-Fluorouridine monophosphate in the cytosol. 5-fluorouridine monophosphate:diphosphate phospho-alpha-D-ribosyl-transferase (EC 2.4.2.10), encoded by 1582__SBML_DOT0SBML_DOT__peg_._1089.
- H2O + H+ + 5'-Deoxy-5-fluorocytidine ⇌ NH3 + Doxifluridine in the cytosol. 5'-deoxy-5-fluorocytidine aminohydrolase (EC 3.5.4.5), encoded by 1582__SBML_DOT0SBML_DOT__peg_._1200.
Subsystem: Drug metabolism - other enzymes

- CO2 + 2-Oxobutyrate ⇌ H+ + Methyloxaloacetate in the cytosol. methyloxaloacetate carboxy-lyase (2-oxobutanoate-forming) (EC 4.1.1.3), encoded by 1582__SBML_DOT0SBML_DOT__peg_._1902.
- L-Citramalyl-CoA ⇌ H2O + Itaconyl-CoA in the cytosol. (3S)-citramalyl-CoA hydro-lyase (itaconyl-CoA-forming) (EC 4.2.1.56), encoded by 1582__SBML_DOT0SBML_DOT__peg_._883.
Subsystem: C5-Branched dibasic acid metabolism

- O2 + 2 p-hydroxyphenylpyruvate ⇌ 2 CO2 + 2 4-Hydroxyphenylacetate in the cytosol. 4-Hydroxyphenylpyruvate:oxygen oxidoreductase (decarboxylating) (EC 1.2.3.13), encoded by 1582__SBML_DOT0SBML_DOT__peg_._1058 or 1582__SBML_DOT0SBML_DOT__peg_._1914.
- NAD + 3,4-Dihydroxyphenylethyleneglycol ⇌ NADH + H+ + 3,4-Dihydroxymandelaldehyde in the cytosol. 3,4-Dihydroxyphenylethyleneglycol:NAD+ oxidoreductase (EC 1.1.1.1), encoded by 1582__SBML_DOT0SBML_DOT__peg_._2160 or 1582__SBML_DOT0SBML_DOT__peg_._295.
Subsystem: Tyrosine metabolism

- ATP + Sedoheptulose7-phosphate ⇌ ADP + H+ + Sedoheptulose 1,7-bisphosphate in the cytosol. ATP:Sedoheptulose 7-phosphate 1-phosphotransferase (EC 2.7.1.11), encoded by 1582__SBML_DOT0SBML_DOT__peg_._1763 or 1582__SBML_DOT0SBML_DOT__peg_._784.
Subsystem: sedoheptulose bisphosphate bypass

- dTDP-4-amino-4,6-dideoxy-D-glucose ⇌ NH3 + dTDP-3-oxo-4,6-dideoxy-D-glucose in the cytosol. dTDP-4-amino-4,6-dideoxy-D-glucose ammonia-lyase(dTDP-3-oxo-4,6-dideoxy-D-glucose-forming) (EC 4.3.1.-), encoded by 1582__SBML_DOT0SBML_DOT__peg_._1034.
Subsystem: Polyketide sugar unit biosynthesis

- NADP + D-glucose-6-phosphate ⇌ NADPH + H+ + 6-phospho-D-glucono-1-5-lactone in the cytosol. D-glucose-6-phosphate:NADP+ 1-oxidoreductase (EC 1.1.1.363, 1.1.1.49), encoded by 1582__SBML_DOT0SBML_DOT__peg_._298.
Subsystem: pentose phosphate pathway (oxidative branch) I

- 3 S-Adenosyl-L-methionine ⇌ 4 H+ + 3 5-Methylthioadenosine + Nicotianamine in the cytosol. S-adenosyl-L-methionine:S-adenosyl-L-methionine 3-amino-3-carboxypropyltransferase (EC 2.5.1.43), encoded by 1582__SBML_DOT0SBML_DOT__peg_._2026.
Subsystem: 2'-deoxymugineic acid phytosiderophore biosynthesis

- D-Arabinonate ⇌ H2O + 2-Dehydro-3-deoxy-D-xylonate in the cytosol. D-Arabinonate hydro-lyase (EC 4.2.1.5), encoded by 1582__SBML_DOT0SBML_DOT__peg_._2397.
Subsystem: superpathway of pentose and pentitol degradation

- UDP-N-acetyl-D-mannosamine + Undecaprenyl diphospho N-acetyl-glucosamine → UDP + N-Acetyl-beta-D-mannosaminyl-1,4-N-acetyl-D- glucosaminyldiphosphoundecaprenol in the cytosol. UDP-N-acetyl-D-mannosamine:N-acetyl-beta-D-glucosaminyldiphosphoundecaprenol beta-1,4-N-acetylmannosaminyltransferase (EC 2.4.1.187), no gene assigned.
Subsystem: poly(ribitol phosphate) wall teichoic acid biosynthesis I (B. subtilis)

- UDP-N-acetylglucosamine + Undecaprenylphosphate → UMP + Undecaprenyl diphospho N-acetyl-glucosamine in the cytosol. UDP-N-acetyl-D-glucosamine:undecaprenyl-phosphate N-acetyl-D-glucosamine phosphotransferase (EC 2.7.8.33), no gene assigned.
Subsystem: enterobacterial common antigen biosynthesis

- 1-4-Dihydroxy-2-naphthoate + Farnesylfarnesylgeraniol → CO2 + PPi + 2-Demethylmenaquinol 8 in the cytosol. 1,4-dihydroxy-2-naphthoate octaprenyltransferase (EC 2.5.1.74), no gene assigned.
- S-Adenosyl-L-methionine + 2-Demethylmenaquinol 8 → S-Adenosyl-homocysteine + H+ + Menaquinol 8 in the cytosol. S-adenosylmethione:2-demthylmenaquinole methyltransferase (menaquinone 8) (EC 2.1.1.163), no gene assigned.
Subsystem: superpathway of chorismate metabolism

- H2O + NAD + CO2 + Quinol → NADH + O2 + 2 H+ + 4-Hydroxybenzoate in the cytosol. 4-hydroxybenzoate,NADH:oxygen oxidoreductase (1-hydroxylating, decarboxylating) (EC 1.14.13.64), no gene assigned.
Subsystem: Benzoate degradation